Path2Models BMID000000141019: Biosynthesis of type II polyketide products
Organism: Segniliparus rotundus (strain ATCC BAA-972 / CDC 1076 / CIP 108378 / DSM 44985 / JCM 13578)
4 reactions and 2 genes.
The model assigns no subsystems; reactions are grouped by the KEGG pathway of their KEGG reaction, so a group may be only a fragment of its pathway. Arrows are two-way because the pipeline did not curate directions.

- H2O + Dihydrokalafungin <=> dioxygen + 5-Deoxodihydrokalafungin in the intracellular. R06696, no gene assigned. KEGG R06696.
- H2O + (S)-DNPA <=> 2-((1R,3S),-1',9'-dihydroxy-1'-methyl-10'-oxo-3',4',5',10'-tetrahydro-1H-benzo[g]isochromen-3'-yl)acetate in the intracellular. R09308 (EC 4.2.1.-), no gene assigned. KEGG R09308.
- (S)-4-(3'-acetyl-5'-hydroxy-4'-oxo-1',4'-dihydronapthalen-2'-yl)-3-hydroxybutanoate <=> 2-((1R,3S),-1',9'-dihydroxy-1'-methyl-10'-oxo-3',4',5',10'-tetrahydro-1H-benzo[g]isochromen-3'-yl)acetate in the intracellular. R09307, no gene assigned. KEGG R09307.
- 2 H(+) + NADH(2-) + flavin mononucleotide <=> FMNH2 + NAD(+) in the intracellular. FMNH2:NAD+ oxidoreductase (EC 1.5.1.-, 1.5.1.29, 1.5.1.39, 1.5.1.41, 1.5.1.42), encoded by MetaCyc_GHEU_370_MONOMER or MetaCyc_GHEU_3023_MONOMER. KEGG R05705.

Genes: MetaCyc_GHEU_370_MONOMER, MetaCyc_GHEU_3023_MONOMER